Fatty Acid Metabolism in an organism or community that the file does not name
Subsystem of SRR9206100.asm1 (Gibbons-Lab/2021_microbiome_course_data), a genome-scale metabolic model of an organism or community that the file does not name. It holds 24 reactions and 7 genes.
The model file names no subsystems; reactions are grouped by the subsystem or pathway that their identifiers have in BiGG, VMH, KEGG or MetaCyc, so a group may be only a fragment of its pathway.

- ATP + CoA + Tetradecenoate (n-C14:1) → AMP + Diphosphate + Tetradecenoyl-CoA (n-C14:1CoA) in the cytosol. Fatty acid  CoA ligase  tetradecenoate (EC 6.2.1.3), encoded by k141_132_45 or k141_59_33 or k141_73_21.
- ATP [cytosol] + CoA [cytosol] + H+ [periplasm] + Heptanoate [periplasm] → AMP [cytosol] + H+ [cytosol] + Heptanoyl-COA [cytosol] + Diphosphate [cytosol]. Fatty acid  CoA ligase  heptanoate transport via vectoral Co A coupling, encoded by k141_17_20.
- FAD + Heptanoyl-COA + 2 H+ ⇌ FADH2 + Hep 2 enoyl CoA in the cytosol. Acyl CoA dehydrogenase  heptanoyl CoA, no gene assigned.
- ATP [cytosol] + CoA [cytosol] + H+ [periplasm] + 5 phenylvaleric acid [periplasm] → AMP [cytosol] + H+ [cytosol] + Diphosphate [cytosol] + Phenyl Pentanoyl CoA Phe C50CoA [cytosol]. Fatty acid  CoA ligase  Phenyl pentanoate transport via vectoral Co A coupling, encoded by k141_17_20.
- FAD + Phenyl Pentanoyl CoA Phe C50CoA + 2 H+ ⇌ FADH2 + Phenyl pent 2 enoyl CoA in the cytosol. Acyl CoA dehydrogenase  Phenylpentanoyl CoA, no gene assigned.
- ATP [cytosol] + CoA [cytosol] + H+ [periplasm] + 6 Phenylhexanoic acid [periplasm] → AMP [cytosol] + H+ [cytosol] + Phenyl Hexanoyl CoA Phe C160CoA [cytosol] + Diphosphate [cytosol]. Fatty acid  CoA ligase  Phenyl hexanoate transport via vectoral Co A coupling, encoded by k141_17_20.
- FAD + Phenyl Hexanoyl CoA Phe C160CoA + 2 H+ ⇌ FADH2 + Phenyl hexa 2 enoyl CoA in the cytosol. Acyl CoA dehydrogenase  Phenylhexanoyl CoA, no gene assigned.
- ATP [cytosol] + CoA [cytosol] + H+ [periplasm] + 7 Phenylheptanoic acid [periplasm] → AMP [cytosol] + H+ [cytosol] + Phenyl Heptanoyl CoA Phe C70CoA [cytosol] + Diphosphate [cytosol]. Fatty acid  CoA ligase  Phenyl heptanoate transport via vectoral Co A coupling, encoded by k141_17_20.
- FAD + Phenyl Heptanoyl CoA Phe C70CoA + 2 H+ ⇌ FADH2 + Phenyl hepta 2 enoyl CoA in the cytosol. Acyl CoA dehydrogenase  Phenylheptanoyl CoA, no gene assigned.
- ATP [cytosol] + CoA [cytosol] + H+ [periplasm] + 8 Phenyloctanoic acid [periplasm] → AMP [cytosol] + H+ [cytosol] + Phenyl Octanoyl CoA Phe C80CoA [cytosol] + Diphosphate [cytosol]. Fatty acid  CoA ligase  Phenyl octanoate transport via vectoral Co A coupling, encoded by k141_17_20.
- FAD + Phenyl Octanoyl CoA Phe C80CoA + 2 H+ ⇌ FADH2 + Phenyl octa 2 enoyl CoA in the cytosol. Acyl CoA dehydrogenase  Phenyloctanoyl CoA, no gene assigned.
- H+ + Malonyl CoA → Acetyl-CoA + CO2 in the cytosol. Malonyl-CoA Decarboxylase cytoplasmic (EC 4.1.1.9), encoded by k141_38_17.
- Acetyl-CoA + 8 H+ + 3 Malonyl CoA + 6 NADPH → 3 CO2 + 4 CoA + 2 H2O + 6 NADP+ + Octanoate (n-C8:0) in the cytosol. Fatty acid synthase  n C80   lumped reaction (EC 2.3.1.85), encoded by k141_59_116.
- 3 H+ + Malonyl CoA + 2 NADPH + Octanoate (n-C8:0) → CO2 + CoA + Decanoate (n-C10:0) + H2O + 2 NADP+ in the cytosol. Fatty acid synthase  n C100 (EC 2.3.1.85), encoded by k141_59_116.
- Decanoate (n-C10:0) + 3 H+ + Malonyl CoA + 2 NADPH → CO2 + CoA + Dodecanoate (n-C12:0) + H2O + 2 NADP+ in the cytosol. Fatty acid synthase  n C120 (EC 2.3.1.85), encoded by k141_59_116.
- Dodecanoate (n-C12:0) + 3 H+ + Malonyl CoA + 2 NADPH → CO2 + CoA + H2O + 2 NADP+ + Tetradecanoate (n-C14:0) in the cytosol. Fatty acid synthase  n C140 (EC 2.3.1.85), encoded by k141_59_116 or k141_68_10.
- ATP + 7 CoA + 6 FAD + 6 H2O + 6 NAD+ + Tetradecanoate (n-C14:0) → 7 Acetyl-CoA + AMP + 6 FADH2 + 6 H+ + 6 NADH + Diphosphate in the cytosol. Fatty acid oxidation (tetradecanoate), no gene assigned.
- 3 H+ + Malonyl CoA + 2 NADPH + Tetradecanoate (n-C14:0) → CO2 + CoA + H2O + Hexadecanoate (n-C16:0) + 2 NADP+ in the cytosol. Fatty acid synthase  n C160 (EC 2.3.1.85), encoded by k141_59_116.
- 3 H+ + Hexadecanoate (n-C16:0) + Malonyl CoA + 2 NADPH → CO2 + CoA + H2O + 2 NADP+ + Octadecanoate (n-C18:0) in the cytosol. Fatty acid synthase  n C180 (EC 2.3.1.85), encoded by k141_59_116.
- ATP + 9 CoA + 8 FAD + 8 H2O + 8 NAD+ + Octadecanoate (n-C18:0) → 9 Acetyl-CoA + AMP + 8 FADH2 + 8 H+ + 8 NADH + Diphosphate in the cytosol. Fatty acid oxidation (octadecanoate), no gene assigned.
- 4 H+ + Hexadecanoate (n-C16:0) + Malonyl CoA + 3 NADPH + O2 → CO2 + CoA + 3 H2O + 3 NADP+ + Octadecenoate (n-C18:1) in the cytosol. Fatty acid synthase  n C181, encoded by k141_59_116.
- 4 H+ + Malonyl CoA + 3 NADPH + O2 + Tetradecanoate (n-C14:0) → CO2 + CoA + 3 H2O + Hexadecenoate (n-C16:1) + 3 NADP+ in the cytosol. Fatty acid synthase  n C161, encoded by k141_59_116.
- ATP + 8 CoA + 6 FAD + 7 H2O + Hexadecenoate (n-C16:1) + 7 NAD+ → 8 Acetyl-CoA + AMP + 6 FADH2 + 7 H+ + 7 NADH + Diphosphate in the cytosol. FAO11, no gene assigned.
- ATP + CoA + Dodecanoate (n-C12:0) → AMP + Dodecanoyl-CoA (n-C12:0CoA) + Diphosphate in the cytosol. Long-Chain-Fatty-Acid Coenzyme A Ligase, encoded by k141_132_45 or k141_59_33 or k141_73_21.